A KEGG organism pathway
Organism: Streptococcus pneumoniae TIGR4 (virulent serotype 4) (Prokaryotes > Bacteria > Bacilli > Streptococcus)
Genes are placed on KEGG's reference pathway by orthology. The organism may not use every step.

Reactions:
Catechol => 2-Hydroxymuconate semialdehyde. Catechol + Oxygen <=> 2-Hydroxymuconate semialdehyde (R00816, EC 1.13.11.2). Catalysed by catechol 2,3-dioxygenase: SP_0073.
2-Hydroxymuconate <=> gamma-Oxalocrotonate (R03966, EC 5.3.2.6). Catalysed by 4-oxalocrotonate tautomerase: xylH (SP_1017).
Acetaldehyde => Acetyl-CoA. Acetaldehyde + CoA + NAD+ <=> Acetyl-CoA + NADH + H+ (R00228, EC 1.2.1.10). Catalysed by acetaldehyde dehydrogenase / alcohol dehydrogenase: SP_2026.
4-Methylcatechol => 2-Hydroxy-5-methyl-cis,cis-muconic semialdehyde. 4-Methylcatechol + Oxygen <=> 2-Hydroxy-5-methyl-cis,cis-muconic semialdehyde (R05295, EC 1.13.11.2). Catalysed by catechol 2,3-dioxygenase: SP_0073.
2-Hydroxy-5-methyl-cis,cis-muconate <=> 2-Oxo-5-methyl-cis-muconate (R05389, EC 5.3.2.6). Catalysed by 4-oxalocrotonate tautomerase: xylH.
2,3-Dihydroxytoluene => 2-Hydroxy-6-keto-2,4-heptadienoate. 2,3-Dihydroxytoluene + Oxygen <=> 2-Hydroxy-6-keto-2,4-heptadienoate (R04089, EC 1.13.11.2). Catalysed by catechol 2,3-dioxygenase: SP_0073.
3-Vinylcatechol => 2-Hydroxy-6-oxoocta-2,4,7-trienoate. 3-Vinylcatechol + Oxygen <=> 2-Hydroxy-6-oxoocta-2,4,7-trienoate (R05404, EC 1.13.11.2). Catalysed by catechol 2,3-dioxygenase: SP_0073.
1-Hydroxymethylnaphthalene => 1-Naphthaldehyde. 1-Hydroxymethylnaphthalene + NAD+ <=> 1-Naphthaldehyde + NADH + H+ (R06917, EC 1.1.1.1). Catalysed by acetaldehyde dehydrogenase / alcohol dehydrogenase: SP_2026; alcohol dehydrogenase, propanol-preferring: SP_0285.
(2-Naphthyl)methanol => 2-Naphthaldehyde. (2-Naphthyl)methanol + NAD+ <=> 2-Naphthaldehyde + NADH + H+ (R06927, EC 1.1.1.1). Catalysed by acetaldehyde dehydrogenase / alcohol dehydrogenase: SP_2026; alcohol dehydrogenase, propanol-preferring: SP_0285.

This pathway is Degradation of aromatic compounds - Streptococcus pneumoniae TIGR4 (virulent serotype 4).
KEGG pathway spn01220
Class: Pathway map
